Taurine and hypotaurine metabolism in Streptococcus pneumoniae (strain 70585)
Subsystem of Path2Models BMID000000140892, a genome-scale metabolic model of Streptococcus pneumoniae (strain 70585). It holds 4 reactions and 6 genes.
The model assigns no subsystems; reactions are grouped by the KEGG pathway of their KEGG reaction, so a group may be only a fragment of its pathway. Arrows are two-way because the pipeline did not curate directions.

reaction | equation | compartment | EC | gene rule | PMID
acetyl-CoA:phosphate acetyltransferase | CoA + acetyl phosphate(2-) ⇌ acetyl-CoA(4-) + phosphate | intracellular | 2.3.1.8 | SP70585_1173 or MetaCyc_GH4U_1145_MONOMER | -
ATP:acetate phosphotransferase | acetyl phosphate(2-) + ADP ⇌ acetate + ATP | intracellular | 2.7.2.1, 2.7.2.15 | SP70585_2130 or MetaCyc_GH4U_2087_MONOMER | -
L-glutamate:NAD+ oxidoreductase (deaminating) | H2O + NAD(+) + L-glutamate ⇌ H(+) + NADH(2-) + NH4(+) + 2-oxoglutarate | intracellular | 1.4.1.2, 1.4.1.3, 1.4.1.4 | SP70585_1369 | -
L-Alanine:NAD+ oxidoreductase (deaminating) | H2O + L-alanine zwitterion + NAD(+) ⇌ H(+) + NADH(2-) + NH4(+) + pyruvate | intracellular | 1.4.1.1 | SP70585_2066 | -